Lactobacillus plantarum strain A3 (Tjmoutinho/Lactobacillus): Glycerophospholipid metabolism
Organism: Lactiplantibacillus plantarum
10 reactions and 11 genes.
The model file names no subsystems; reactions are grouped by the subsystem or pathway that their identifiers have in BiGG, VMH, KEGG or MetaCyc, so a group may be only a fragment of its pathway.

1. sn-Glycero-3-phosphocholine glycerophosphohydrolase (rxn00758_c), EC 3.1.4.2, 3.1.4.46
   H2O + Glycerophosphocholine => H+ + Glycerol-3-phosphate + Choline  (cytosol)
   Genes: 1590_._339_._peg_._20 or 1590_._339_._peg_._230 or 1590_._339_._peg_._2904

2. sn-Glycerol-3-phosphate:oxygen 2-oxidoreductase (rxn00614_c), EC 1.1.3.21
   O2 + Glycerol-3-phosphate => H2O2 + Glycerone-phosphate  (cytosol)
   Genes: 1590_._339_._peg_._1109

3. sn-Glycerol-3-phosphate:NADP+ 2-oxidoreductase (rxn00612_c), EC 1.1.1.94
   NADP + Glycerol-3-phosphate <=> NADPH + H+ + Glycerone-phosphate  (cytosol)
   Genes: 1590_._339_._peg_._2723 or 1590_._339_._peg_._2723

4. sn-Glycerol-3-phosphate:NAD+ 2-oxidoreductase (rxn00611_c), EC 1.1.1.8, 1.1.1.94
   NAD + Glycerol-3-phosphate <=> NADH + H+ + Glycerone-phosphate  (cytosol)
   Genes: 1590_._339_._peg_._2723 or 1590_._339_._peg_._2723

5. Acyl-CoA:glycerone-phosphate O-acyltransferase (rxn05919_c), EC 2.3.1.42
   Glycerone-phosphate + Acyl-CoA <=> CoA + Acylglycerone phosphate  (cytosol)
   Genes: 1590_._339_._peg_._2869

6. sn-Glycero-3-phosphoethanolamine glycerophosphohydrolase (rxn01073_c), EC 3.1.4.2, 3.1.4.46
   H2O + Glycerophosphoethanolamine <=> H+ + Glycerol-3-phosphate + Aminoethanol  (cytosol)
   Genes: 1590_._339_._peg_._20 or 1590_._339_._peg_._230 or 1590_._339_._peg_._2904

7. CTP:sn-glycerol-3-phosphate cytidylyltransferase (rxn00621_c), EC 2.7.7.39
   CTP + Glycerol-3-phosphate <=> PPi + CDPglycerol  (cytosol)
   Genes: 1590_._339_._peg_._1291 or 1590_._339_._peg_._640

8. ethanolamine ammonia-lyase (acetaldehyde-forming) (rxn00539_c), EC 4.3.1.7
   Aminoethanol <=> NH3 + Acetaldehyde  (cytosol)
   Genes: 1590_._339_._peg_._2221

9. ATP:choline phosphotransferase (rxn00751_c), EC 2.7.1.32
   ATP + Choline <=> ADP + H+ + Phosphocholine  (cytosol)
   Genes: 1590_._339_._peg_._369

10. CTP:ethanolamine-phosphate cytidylyltransferase (rxn01479_c), EC 2.7.7.14
   CTP + Phosphoethanolamine <=> PPi + CDPethanolamine  (cytosol)
   Genes: 1590_._339_._peg_._189